Cardiolipin Biosynthesis CL(i-12:0/i-12:0/a-21:0/i-16:0) (SMP0051144, PW052052)

Organism: Homo sapiens
Category: Disease

Summary
Cardiolipin (CL) is an important component of the inner mitochondrial membrane where it constitutes about 20% of the total lipid composition. It is essential for the optimal function of numerous enzymes that are involved in mitochondrial energy metabolism. (Wikipedia) Cardiolipin biosynthesis occurs mainly in the mitochondria, but there also exists an alternative synthesis route for CDP-diacylglycerol that takes place in the endoplasmic reticulum. This second route may supplement this pathway. All membrane-localized enzymes are coloured dark green in the image. First, dihydroxyacetone phosphate (or glycerone phosphate) from glycolysis is used by the cytosolic enzyme glycerol-3-phosphate dehydrogenase [NAD(+)] to synthesize sn-glycerol 3-phosphate. Second, the mitochondrial outer membrane enzyme glycerol-3-phosphate acyltransferase esterifies an acyl-group to the sn-1 position of sn-glycerol 3-phosphate to form 1-acyl-sn-glycerol 3-phosphate (lysophosphatidic acid or LPA). Third, the enzyme 1-acyl-sn-glycerol-3-phosphate acyltransferase converts LPA into phosphatidic acid (PA or 1,2-diacyl-sn-glycerol 3-phosphate) by esterifying an acyl-group to the sn-2 position of the glycerol backbone. PA is then transferred to the inner mitochondrial membrane to continue cardiolipin synthesis. Fourth, magnesium-dependent phosphatidate cytidylyltransferase catalyzes the conversion of PA into CDP-diacylglycerol. Fifth, CDP-diacylglycerol--glycerol-3-phosphate 3-phosphatidyltransferase synthesizes phosphatidylglycerophosphate (PGP). Sixth, phosphatidylglycerophosphatase and protein-tyrosine phosphatase dephosphorylates PGP to form phosphatidylglycerol (PG). Last, cardiolipin synthase catalyzes the synthesis of cardiolipin by transferring a phosphatidyl group from a second CDP-diacylglycerol to PG. It requires a divalent metal cation cofactor. Newly synthesized cardiolipins undergo remodeling, a process carried out by the enzyme tafazzin. A mutated tafazzin gene disrupts this post-synthetic remodeling and causes Barth syndrome (BTHS), an X-linked human disease (PMID: 16973164). BTHS patients seem to lack acyl specificity and consequently, many potential cardiolipin species can exist (PMID: 16226238).

Proteins
Phosphatidate cytidylyltransferase 2 (CDS2, O95674); Cardiolipin synthase (CRLS1, Q9UJA2); CDP-diacylglycerol--glycerol-3-phosphate 3-phosphatidyltransferase, mitochondrial (PGS1, Q32NB8); Glycerol-3-phosphate acyltransferase 1, mitochondrial (GPAM, Q9HCL2); Glycerol-3-phosphate dehydrogenase [NAD(+)], cytoplasmic (GPD1, P21695); Phosphatidylglycerophosphatase and protein-tyrosine phosphatase 1 (PTPMT1, Q8WUK0); 1-acyl-sn-glycerol-3-phosphate acyltransferase epsilon (AGPAT5, Q9NUQ2)

Metabolites
CDP-DG(a-21:0/i-16:0); CDP-DG(i-12:0/i-12:0); CL(i-12:0/i-12:0/a-21:0/i-16:0); Coenzyme A; Cytidine monophosphate; Cytidine triphosphate; Dihydroxyacetone phosphate; Glycerol 3-phosphate; Hydrogen Ion; Isododecanoyl-CoA; LPA(i-12:0/0:0); NAD; NADH; PA(i-12:0/i-12:0); PG(i-12:0/i-12:0); PGP(i-12:0/i-12:0); Phosphate; Pyrophosphate; Water

Reactions
1. NADH + Dihydroxyacetone phosphate + Hydrogen Ion => NAD + Glycerol 3-phosphate; enzyme: Glycerol-3-phosphate dehydrogenase [NAD(+)], cytoplasmic (GPD1)
2. Isododecanoyl-CoA + Glycerol 3-phosphate => Coenzyme A + LPA(i-12:0/0:0); enzyme: Glycerol-3-phosphate acyltransferase 1, mitochondrial (GPAM)
3. LPA(i-12:0/0:0) + Isododecanoyl-CoA => Coenzyme A + PA(i-12:0/i-12:0); enzyme: 1-acyl-sn-glycerol-3-phosphate acyltransferase epsilon (AGPAT5)
4. PA(i-12:0/i-12:0) + Cytidine triphosphate => Pyrophosphate + CDP-DG(i-12:0/i-12:0); enzyme: Phosphatidate cytidylyltransferase 2 (CDS2); EC 2.7.7.41
5. CDP-DG(i-12:0/i-12:0) + Glycerol 3-phosphate => Cytidine monophosphate + PGP(i-12:0/i-12:0); enzyme: CDP-diacylglycerol--glycerol-3-phosphate 3-phosphatidyltransferase, mitochondrial (PGS1); EC 2.7.8.5
6. Water + PGP(i-12:0/i-12:0) => PG(i-12:0/i-12:0) + Phosphate; enzyme: Phosphatidylglycerophosphatase and protein-tyrosine phosphatase 1 (PTPMT1)
7. PG(i-12:0/i-12:0) + CDP-DG(a-21:0/i-16:0) => Cytidine monophosphate + CL(i-12:0/i-12:0/a-21:0/i-16:0); enzyme: Cardiolipin synthase (CRLS1)

Linked pathways
Glycolysis via Dihydroxyacetone phosphate

References
PMID 16678169, PMID 21173190, PMID 22409430, PMID 18238778, PMID 16460752, PMID 24549054, PMID 7772607, PMID 14702039, PMID 17974005